ML_bin_13_pep (JianfengLiu1/Biohydrogen_GEMs_iMeta): Purine metabolism
Organism: an organism or community that the file does not name
8 reactions and 4 genes.
The model file names no subsystems; reactions are grouped by the subsystem or pathway that their identifiers have in BiGG, VMH, KEGG or MetaCyc, so a group may be only a fragment of its pathway.

1. DGTP:pyruvate 2-O-phosphotransferase, cytosol, EC 2.7.1.40
   DGDP + H+ + Phosphoenolpyruvate → DGTP + Pyruvate  (cytosol)
   Genes: ML_bin_13_GM001564

2. AP3S
   ADP + ATP + 4 H+ → P1,P3-Bis(5-adenosyl) triphosphate + Diphosphate  (cytosol)
   Genes: ML_bin_13_GM001155

3. TPHAP
   H2O + P1,P3-Bis(5-adenosyl) triphosphate → ADP + AMP + 5 H+  (cytosol)

4. Deoxyguanosine kinase, EC 2.7.1.113, 2.7.1.145, 2.7.1.74
   ATP + Deoxyguanosine → ADP + DGMP + H+  (cytosol)
   Genes: ML_bin_13_GM001506

5. GDPDPKE
   ATP + GTP + 6 H+ → AMP + PppGpp  (cytosol)
   Genes: ML_bin_13_GM001893

6. PPGPPDPE
   H2O + PppGpp → GTP + 7 H+ + Diphosphate  (cytosol)
   Genes: ML_bin_13_GM001893

7. RNTR2_2
   Reduced FMN + GTP → DGTP + FMN C17H19N4O9P + H2O  (cytosol)

8. DATP:pyruvate O2-phosphotransferase Purine metabolism EC:2.7.1.40
   DADP + H+ + Phosphoenolpyruvate → DATP + Pyruvate  (cytosol)
   Genes: ML_bin_13_GM001564

Genes: ML_bin_13_GM001564, ML_bin_13_GM001155, ML_bin_13_GM001506, ML_bin_13_GM001893